Phaeodactylum tricornutum CCAP 1055_GCF_000150955.2.seed (wupeng1998/PEAR): Lysine biosynthesis
Organism: Phaeodactylum tricornutum
15 reactions and 7 genes.
The model file names no subsystems; reactions are grouped by the subsystem or pathway that their identifiers have in BiGG, VMH, KEGG or MetaCyc, so a group may be only a fragment of its pathway.

1. N6-(L-1,3-Dicarboxypropyl)-L-lysine:NADP+ oxidoreductase (rxn01663_c0), EC 1.5.1.10
   H2O + NADP + Saccharopine <=> NADPH + L-Glutamate + H+ + 2-Aminoadipate 6-semialdehyde  (cytosol)
   Genes: XP_002179334.1

2. Acetyl-L,L-diaminopimelate aminotransferase (rxn03086_c0), EC 2.6.1.-
   L-2-Acetamido-6-oxopimelate + L-Glutamate => N-acetyl-LL-2,6-diaminopimelate + 2-Oxoglutarate  (cytosol)

3. LL-2,6-diaminoheptanedioate:2-oxoglutarate aminotransferase (rxn07441_c0), EC 2.6.1.83
   2-Oxoglutarate + LL-2,6-Diaminopimelate => H2O + L-Glutamate + H+ + tetrahydrodipicolinate  (cytosol)
   Genes: XP_002183711.1

4. 2,3,4,5-Tetrahydrodipicolinate:NADP+ oxidoreductase (rxn02929_c0), EC 1.3.1.26
   NADP + tetrahydrodipicolinate <=> NADPH + H+ + Dihydrodipicolinate  (cytosol)
   Genes: XP_002177788.1

5. 2,3,4,5-tetrahydrodipicolinate:NADP+ 4-oxidoreductase (rxn39452_c0)
   H2O + NADP + tetrahydrodipicolinate <=> NADPH + H+ + (2S,4S)-4-Hydroxy-2,3,4,5-tetrahydrodipicolinate  (cytosol)
   Genes: XP_002177788.1

6. L-aspartate-4-semialdehyde hydro-lyase [adding pyruvate and cyclizing; (2S,4S)-4-hydroxy-2,3,4,5-tetrahydrodipicolinate-forming] (rxn40037_c0), EC 4.3.3.7
   Pyruvate + L-Aspartate4-semialdehyde <=> H2O + H+ + (2S,4S)-4-Hydroxy-2,3,4,5-tetrahydrodipicolinate  (cytosol)
   Genes: XP_002178904.1

7. 2,3,4,5-tetrahydrodipicolinate:NAD+ 4-oxidoreductase (rxn39451_c0), EC 1.17.1.8
   H2O + NAD + tetrahydrodipicolinate <=> NADH + H+ + (2S,4S)-4-Hydroxy-2,3,4,5-tetrahydrodipicolinate  (cytosol)
   Genes: XP_002177788.1

8. Acetyl-CoA:L-2,3,4,5-tetrahydrodipicolinate N2-acetyltransferase (rxn03030_c0), EC 2.3.1.89
   H2O + Acetyl-CoA + tetrahydrodipicolinate => CoA + L-2-Acetamido-6-oxopimelate  (cytosol)

9. N6-Acetyl-LL-2,6-diaminoheptanedioate amidohydrolase (rxn01972_c0), EC 3.5.1.47
   H2O + N-acetyl-LL-2,6-diaminopimelate => Acetate + LL-2,6-Diaminopimelate  (cytosol)

10. LL-2,6-Diaminoheptanedioate 2-epimerase (rxn01974_c0), EC 5.1.1.7
   LL-2,6-Diaminopimelate <=> meso-2,6-Diaminopimelate  (cytosol)
   Genes: XP_002179097.1

11. meso-2,6-diaminoheptanedioate carboxy-lyase (L-lysine-forming) (rxn00313_c0), EC 4.1.1.20
   H+ + meso-2,6-Diaminopimelate => CO2 + L-Lysine  (cytosol)
   Genes: XP_002181752.1

12. UDP-N-acetylmuramoyl-L-alanyl-D-glutamate:(L)-meso-2,6-diaminoheptanedioate gamma-ligase (ADP-forming) (rxn02011_c0), EC 6.3.2.13
   UDP-N-acetylmuramoyl-L-alanyl-D-glutamate + ATP + meso-2,6-Diaminopimelate => UDP-N-acetylmuramoyl-L-alanyl-D-gamma-glutamyl-meso-2-6-diaminopimelate + ADP + Phosphate + H+  (cytosol)

13. UDP-N-acetylmuramoyl-L-alanyl-D-glutamyl-meso-2,6-diaminoheptanedioate:D-alanyl-D-alanine ligase(ADP-forming) (rxn03164_c0), EC 6.3.2.10, 6.3.2.15
   ATP + Ala-Ala + UDP-N-acetylmuramoyl-L-alanyl-D-gamma-glutamyl-meso-2-6-diaminopimelate => ADP + Phosphate + H+ + UDP-N-acetylmuramoyl-L-alanyl-D-glutamyl-6-carboxy-L-lysyl-D-alanyl- D-alanine  (cytosol)

14. N-Succinyl-LL-2,6-diaminoheptanedioate amidohydrolase (rxn01973_c0), EC 3.5.1.18
   H2O + N-Succinyl-L-2,6-diaminopimelate <=> Succinate + LL-2,6-Diaminopimelate  (cytosol)
   Genes: XP_002177827.1

15. rxn03012 (rxn03012_c0), EC 3.5.99.-
   L-2-Amino-6-oxopimelate => H2O + H+ + tetrahydrodipicolinate  (cytosol)